Pathway: Pyruvate metabolism - Streptomyces sp. PBH53
KEGG pathway stpb00620
Organism: Streptomyces sp. PBH53 (Prokaryotes > Bacteria > Actinomycetota > Streptomyces)
Derived from the reference map by orthology, which does not show that the pathway is active here.
Class: Metabolism > Carbohydrate metabolism

[Pyruvate oxidation, pyruvate => acetyl-CoA (module M00307, complete in this genome)]
(1) Pyruvate + Thiamin diphosphate => 2-(alpha-Hydroxyethyl)thiamine diphosphate. Pyruvate + Thiamin diphosphate <=> 2-(alpha-Hydroxyethyl)thiamine diphosphate + CO2 (R00014, EC 1.2.4.1). Catalysed by pyruvate dehydrogenase E1 component: QR97_02820, QR97_05255.
(2) 2-(alpha-Hydroxyethyl)thiamine diphosphate + Enzyme N6-(lipoyl)lysine <=> [Dihydrolipoyllysine-residue acetyltransferase] S-acetyldihydrolipoyllysine + Thiamin diphosphate (R03270, EC 1.2.4.1). Catalysed by pyruvate dehydrogenase E1 component: QR97_02820, QR97_05255.
(3) [Dihydrolipoyllysine-residue acetyltransferase] S-acetyldihydrolipoyllysine <=> Acetyl-CoA + Enzyme N6-(dihydrolipoyl)lysine. Acetyl-CoA + Enzyme N6-(dihydrolipoyl)lysine <=> CoA + [Dihydrolipoyllysine-residue acetyltransferase] S-acetyldihydrolipoyllysine (R02569, EC 2.3.1.12). Catalysed by pyruvate dehydrogenase E2 component (dihydrolipoyllysine-residue acetyltransferase): QR97_02775.
* Alternative to steps 1-3: Pyruvate => Acetyl-CoA. Pyruvate + CoA + NAD+ <=> Acetyl-CoA + CO2 + NADH + H+ (R00209, EC 1.2.1.104). Catalysed by pyruvate dehydrogenase E1 component: QR97_02820, QR97_05255; dihydrolipoyl dehydrogenase: QR97_02770, QR97_22780; pyruvate dehydrogenase E2 component (dihydrolipoyllysine-residue acetyltransferase): QR97_02775. Alternatively: 2 Reduced ferredoxin + Acetyl-CoA + CO2 + 2 H+ <=> 2 Oxidized ferredoxin + Pyruvate + CoA (R01196, EC 1.2.7.11). Catalysed by 2-oxoglutarate/2-oxoacid ferredoxin oxidoreductase subunit alpha: QR97_06305; 2-oxoglutarate/2-oxoacid ferredoxin oxidoreductase subunit beta: QR97_06310.
(4) Enzyme N6-(dihydrolipoyl)lysine <=> Enzyme N6-(lipoyl)lysine. Enzyme N6-(dihydrolipoyl)lysine + NAD+ <=> Enzyme N6-(lipoyl)lysine + NADH + H+ (R07618, EC 1.8.1.4). Catalysed by dihydrolipoyl dehydrogenase: QR97_02770, QR97_22780.

[Phosphate acetyltransferase-acetate kinase pathway, acetyl-CoA => acetate (module M00579, complete in this genome)]
(1) Acetyl-CoA <=> Acetyl phosphate. Acetyl-CoA + Orthophosphate <=> CoA + Acetyl phosphate (R00230, EC 2.3.1.8). Catalysed by phosphate acetyltransferase: QR97_08550.
(2) Acetyl phosphate <=> Acetate. ATP + Acetate <=> ADP + Acetyl phosphate (R00315, EC 2.7.2.1). Catalysed by acetate kinase: QR97_08545.

[CAM (Crassulacean acid metabolism), dark (module M00168, complete in this genome)]
(1) Phosphoenolpyruvate + CO2 => Oxaloacetate. Orthophosphate + Oxaloacetate <=> H2O + Phosphoenolpyruvate + CO2 (R00345, EC 4.1.1.31). Catalysed by phosphoenolpyruvate carboxylase: QR97_24095.
(2) Oxaloacetate <=> (S)-Malate. (S)-Malate + NAD+ <=> Oxaloacetate + NADH + H+ (R00342, EC 1.1.1.37). Catalysed by malate dehydrogenase: QR97_24825.

[Further reactions]
* Pyruvate <=> Phosphoenolpyruvate. ATP + Pyruvate + Orthophosphate <=> AMP + Phosphoenolpyruvate + Diphosphate (R00206, EC 2.7.9.1). Catalysed by pyruvate, orthophosphate dikinase: QR97_07780.
* Phosphoenolpyruvate => Pyruvate. ATP + Pyruvate <=> ADP + Phosphoenolpyruvate (R00200, EC 2.7.1.40). Catalysed by pyruvate kinase: QR97_08540, QR97_27360.
* Acetyl phosphate => Acetate. Acetyl phosphate + H2O <=> Acetate + Orthophosphate (R00317, EC 3.6.1.7). Catalysed by acylphosphatase: QR97_09530.
* Acetate <=> Acetyl-CoA. ATP + Acetate + CoA <=> ADP + Acetyl-CoA + Orthophosphate (R00229, EC 6.2.1.13). Catalysed by acetate---CoA ligase (ADP-forming): QR97_15105.
* Acetate <=> Acetyl adenylate. ATP + Acetate <=> Diphosphate + Acetyl adenylate (R00316, EC 6.2.1.1). Catalysed by acetyl-CoA synthetase: QR97_16600, QR97_27510.
* Acetyl adenylate <=> Acetyl-CoA. Acetyl adenylate + CoA <=> AMP + Acetyl-CoA (R00236, EC 6.2.1.1). Catalysed by acetyl-CoA synthetase: QR97_16600, QR97_27510.
* Acetyl-CoA => Acetoacetyl-CoA. 2 Acetyl-CoA <=> CoA + Acetoacetyl-CoA (R00238, EC 2.3.1.9). Catalysed by acetyl-CoA C-acetyltransferase: QR97_06590, QR97_08440, QR97_18070, QR97_19100, QR97_28385.
* Acetyl-CoA => (R)-2-Hydroxybutane-1,2,4-tricarboxylate. Acetyl-CoA + H2O + 2-Oxoglutarate <=> (R)-2-Hydroxybutane-1,2,4-tricarboxylate + CoA (R00271, EC 2.3.3.14). Catalysed by homocitrate synthase NifV: QR97_19325.
* Acetyl-CoA => (S)-Malate. (S)-Malate + CoA <=> Acetyl-CoA + H2O + Glyoxylate (R00472, EC 2.3.3.9). Catalysed by malate synthase: QR97_32200.
* (S)-Malate <=> Pyruvate. (S)-Malate + NAD+ <=> Pyruvate + CO2 + NADH + H+ (R00214, EC 1.1.1.38). Catalysed by malate dehydrogenase (oxaloacetate-decarboxylating): QR97_01450, QR97_15310, QR97_17430.
* Pyruvate => Oxaloacetate. ATP + Pyruvate + HCO3- <=> ADP + Orthophosphate + Oxaloacetate (R00344, EC 6.4.1.1). Catalysed by pyruvate carboxylase: QR97_38085.
* Pyruvate => Acetate. Pyruvate + Ubiquinone + H2O <=> Acetate + Ubiquinol + CO2 (R03145, EC 1.2.5.1). Catalysed by pyruvate dehydrogenase (quinone): QR97_27385, QR97_28100, QR97_31040.
* Acetyl-CoA => Malonyl-CoA. ATP + Acetyl-CoA + HCO3- <=> ADP + Orthophosphate + Malonyl-CoA (R00742, EC 6.4.1.2). Catalysed by acetyl-CoA/propionyl-CoA/long-chain acyl-CoA carboxylase, biotin carboxylase, biotin carboxyl carrier protein: QR97_05550.
* Acetyl-CoA => alpha-Isopropylmalate. alpha-Isopropylmalate + CoA <=> Acetyl-CoA + 3-Methyl-2-oxobutanoic acid + H2O (R01213, EC 2.3.3.13). Catalysed by 2-isopropylmalate synthase: QR97_07960, QR97_08815, QR97_09205.
* (R)-Lactate <=> Pyruvate. (R)-Lactate + NAD+ <=> Pyruvate + NADH + H+ (R00704, EC 1.1.1.28). Catalysed by D-lactate dehydrogenase: QR97_36695.
* Phosphoenolpyruvate => Pyruvate. Nucleoside triphosphate + Pyruvate <=> NDP + Phosphoenolpyruvate (R02320, EC 2.7.1.40). Catalysed by pyruvate kinase: QR97_08540, QR97_27360.
* Oxaloacetate <=> Phosphoenolpyruvate. GTP + Oxaloacetate <=> GDP + Phosphoenolpyruvate + CO2 (R00431, EC 4.1.1.32). Catalysed by phosphoenolpyruvate carboxykinase (GTP): QR97_17050.
* Oxaloacetate <=> Phosphoenolpyruvate. ITP + Oxaloacetate <=> IDP + Phosphoenolpyruvate + CO2 (R00726, EC 4.1.1.32). Catalysed by phosphoenolpyruvate carboxykinase (GTP): QR97_17050.
* (S)-Malate <=> Fumarate. (S)-Malate <=> Fumarate + H2O (R01082, EC 4.2.1.2). Catalysed by fumarate hydratase, class I: QR97_04870; fumarate hydratase, class II: aspA (QR97_04880).
* (S)-Lactate => Acetate. (S)-Lactate + Oxygen <=> Acetate + CO2 + H2O (R00319, EC 1.13.12.4). Catalysed by lactate 2-monooxygenase: QR97_35630.
* Ethanol <=> Acetaldehyde. Ethanol + NADP+ <=> Acetaldehyde + NADPH + H+ (R00746, EC 1.1.1.2). Catalysed by alcohol dehydrogenase (NADP+): QR97_16920.
* Acetaldehyde <=> Acetate. Acetaldehyde + NAD+ + H2O <=> Acetate + NADH + H+ (R00710, EC 1.2.1.3). Catalysed by aldehyde dehydrogenase (NAD+): QR97_02460, QR97_05500, QR97_10305, QR97_13030, QR97_38165.
* Acetaldehyde <=> Acetate. Acetaldehyde + NADP+ + H2O <=> Acetate + NADPH + H+ (R00711, EC 1.2.1.-). Catalysed by aldehyde dehydrogenase: QR97_20565.
* Ethanol <=> Acetaldehyde. Ethanol + NAD+ <=> Acetaldehyde + NADH + H+ (R00754, EC 1.1.1.1). Catalysed by S-(hydroxymethyl)glutathione dehydrogenase / alcohol dehydrogenase: QR97_02380, QR97_10300; alcohol dehydrogenase, propanol-preferring: QR97_06710.
* (R)-S-Lactoylglutathione => (R)-Lactate. (R)-S-Lactoylglutathione + H2O <=> Glutathione + (R)-Lactate (R01736, EC 3.1.2.6). Catalysed by hydroxyacylglutathione hydrolase: QR97_33155.
* Methylglyoxal => (R)-Lactate. (R)-Lactate <=> Methylglyoxal + H2O (R09796, EC 4.2.1.130). Catalysed by D-lactate dehydratase / protein deglycase: QR97_28255.

[Modules complete in this genome]
* Phosphate acetyltransferase-acetate kinase pathway, acetyl-CoA => acetate (M00579)
* CAM (Crassulacean acid metabolism), dark (M00168)
* Pyruvate oxidation, pyruvate => acetyl-CoA (M00307)
